Pathway: DNA replication - Escherichia coli NA114 (UPEC)
KEGG pathway ena03030
Organism: Escherichia coli NA114 (UPEC) (Prokaryotes > Bacteria > Enterobacteria > Escherichia)
The steps and any description are KEGG's general ones. This genome's genes are matched to them by orthology.
Class: Genetic Information Processing > Replication and repair

[Genes]
* ECNA114_1889: DNA polymerase III theta subunit [K02345; EC 2.7.7.7]
* dnaQ (ECNA114_0200): DNA polymerase III subunit epsilon [K02342; EC 2.7.7.7]
* dnaE (ECNA114_0174): DNA polymerase III alpha subunit [K02337; EC 2.7.7.7]
* dnaX (ECNA114_0449): DNA polymerase III subunits gamma and tau [K02343; EC 2.7.7.7]
* holB (ECNA114_1156): DNA polymerase III delta prime subunit [K02341; EC 2.7.7.7]
* holA (ECNA114_0580): DNA polymerase III delta subunit [K02340; EC 2.7.7.7]
* holD (ECNA114_4612): DNA polymerase III psi subunit [K02344; EC 2.7.7.7]
* holC (ECNA114_4482): DNA polymerase III chi subunit [K02339; EC 2.7.7.7]
* dnaN (ECNA114_3851): DNA polymerase III beta subunit [K02338; EC 2.7.7.7]
* dnaB (ECNA114_4212): Replicative DNA helicase [K02314; EC 5.6.2.3]
* ECNA114_4722: Putative replication protein P [K02314; EC 5.6.2.3]
* dnaG (ECNA114_3158): DNA primase [K02316; EC 2.7.7.101]
* ssb (ECNA114_4231): Single-stranded DNA-binding protein [K03111]
* ECNA114_4732: Single-stranded DNA-binding protein [K03111]
* rnhA (ECNA114_0199): Ribonuclease HI [K03469; EC 3.1.26.4]
* rnhB (ECNA114_0173): Ribonuclease HII [K03470; EC 3.1.26.4]
* polA (ECNA114_3962): DNA polymerase I [K02335; EC 2.7.7.7]
* lig (ECNA114_2488): DNA ligase [K01972; EC 6.5.1.2]
* ligB (ECNA114_3791): DNA ligase [K01972; EC 6.5.1.2]
